Lactobacillus sp. UMNPBX14 (Tjmoutinho/Lactobacillus): Primary bile acid biosynthesis
Organism: Lactobacillus sp. UMNPBX14
4 reactions and 1 gene.
The model file names no subsystems; reactions are grouped by the subsystem or pathway that their identifiers have in BiGG, VMH, KEGG or MetaCyc, so a group may be only a fragment of its pathway.

- H2O + Taurochenodeoxycholate <=> Taurine + Chenodiol in the cytosol. chenodeoxycholoyltaurine amidohydrolase (EC 3.5.1.24, 3.5.1.74), encoded by 2042033_._3_._peg_._599.
- H2O + Taurocholate <=> Taurine + Cholate in the cytosol. Taurocholate amidohydrolase (EC 3.5.1.24), encoded by 2042033_._3_._peg_._599.
- H2O + Glycocholate <=> Glycine + Cholate in the cytosol. Glycocholate amidohydrolase (EC 3.5.1.24), encoded by 2042033_._3_._peg_._599.
- H2O + Glycochenodeoxycholate <=> Glycine + Chenodiol in the cytosol. Glycochenodeoxycholate amidohydrolase (EC 3.5.1.24), encoded by 2042033_._3_._peg_._599.